Rhodopirellula_europaea_6C_1 (AuReMe/HoloInteract): glycolysis III (from glucose)
Organism: Rhodopirellula europaea 6C
11 reactions and 16 genes.
The model file names no subsystems; reactions are grouped by the subsystem or pathway that their identifiers have in BiGG, VMH, KEGG or MetaCyc, so a group may be only a fragment of its pathway.

reaction | equation | compartment | EC | gene rule | PMID
2PGADEHYDRAT-RXN: 2-Phospho-D-glycerate hydro-lyase | 2-phospho-D-glycerate ⇌ phosphoenolpyruvate + H2O | cytosol | - | BSI__Clin_U_DA1__k141_12469_33 | -
PEPDEPHOS-RXN: ATP:pyruvate O2-phosphotransferase | H+ + phosphoenolpyruvate + ADP → pyruvate + ATP | cytosol | - | BSI__Clin_U_DA1__k141_92240_59 | -
RXN-15513: 2-Phospho-D-glycerate 2,3-phosphomutase | 2-phospho-D-glycerate ⇌ 3-phospho-D-glycerate | cytosol | - | BSI__Clin_U_DA1__k141_117963_133 | -
PHOSGLYPHOS-RXN: ATP:3-phospho-D-glycerate 1-phosphotransferase | 3-phospho-D-glycerate + ATP ⇌ 3-phospho-D-glyceroyl phosphate + ADP | cytosol | - | BSI__Clin_U_DA1__k141_71213_53 | -
GAPOXNPHOSPHN-RXN: D-Glyceraldehyde-3-phosphate:NAD+ oxidoreductase(phosphorylating) | D-glyceraldehyde 3-phosphate + phosphate + NAD+ ⇌ H+ + 3-phospho-D-glyceroyl phosphate + NADH | cytosol | - | (BSI__Clin_U_DA1__k141_168145_12) or (BSI__Clin_U_DA1__k141_160086_47) | -
3PGAREARR-RXN: 2-Phospho-D-glycerate 2,3-phosphomutase | 2-phospho-D-glycerate ⇌ 3-phospho-D-glycerate | cytosol | - | (BSI__Clin_U_DA1__k141_166343_47) or (BSI__Clin_U_DA1__k141_166343_187) | -
PGLUCISOM-RXN: beta-D-Glucose 6-phosphate ketol-isomerase | α-D-glucose 6-phosphate ⇌ β-D-fructofuranose 6-phosphate | cytosol | - | BSI__Clin_U_DA1__k141_56524_79 | -
6PFRUCTPHOS-RXN: 6-phosphofructokinase | ATP + β-D-fructofuranose 6-phosphate → H+ + ADP + β-D-fructofuranose 1,6-bisphosphate | cytosol | - | (BSI__Clin_U_DA1__k141_95184_172) or (BSI__Clin_U_DA1__k141_71213_7) | -
F16ALDOLASE-RXN: 1,6-Diphosphofructose aldolase | β-D-fructofuranose 1,6-bisphosphate ⇌ glycerone phosphate + D-glyceraldehyde 3-phosphate | cytosol | - | BSI__Clin_U_DA1__k141_127274_26 | -
TRIOSEPISOMERIZATION-RXN: D-Glyceraldehyde-3-phosphate ketol-isomerase | D-glyceraldehyde 3-phosphate ⇌ glycerone phosphate | cytosol | - | BSI__Clin_U_DA1__k141_44837_132 | -
GLUCOKIN-RXN: ATP:D-glucose 6-phosphotransferase | D-glucopyranose + ATP → D-glucopyranose 6-phosphate + ADP + H+ | cytosol | - | (BSI__Clin_U_DA1__k141_133205_291) or (BSI__Clin_U_DA1__k141_110027_15) or (BSI__Clin_U_DA1__k141_133205_151) | -

Genes: BSI__Clin_U_DA1__k141_127274_26, BSI__Clin_U_DA1__k141_12469_33, BSI__Clin_U_DA1__k141_92240_59, BSI__Clin_U_DA1__k141_95184_172, BSI__Clin_U_DA1__k141_71213_7, BSI__Clin_U_DA1__k141_71213_53, BSI__Clin_U_DA1__k141_117963_133, BSI__Clin_U_DA1__k141_44837_132, BSI__Clin_U_DA1__k141_168145_12, BSI__Clin_U_DA1__k141_160086_47, BSI__Clin_U_DA1__k141_56524_79, BSI__Clin_U_DA1__k141_133205_291, BSI__Clin_U_DA1__k141_110027_15, BSI__Clin_U_DA1__k141_133205_151, BSI__Clin_U_DA1__k141_166343_47, BSI__Clin_U_DA1__k141_166343_187